One subsystem of KBase model GCF_000092385.1, a genome-scale metabolic model of Streptomyces bingchenggensis BCW-1: 3 reactions and 7 genes.
The model file names no subsystems; reactions are grouped by the subsystem or pathway that their identifiers have in BiGG, VMH, KEGG or MetaCyc, so a group may be only a fragment of its pathway.

1. ATP:D-fructose-6-phosphate 1-phosphotransferase, EC 2.7.1.11
   ATP + D-fructose-6-phosphate ⇌ ADP + H+ + D-fructose-1,6-bisphosphate  (cytosol)
   Genes: SBI_RS18260 and SBI_RS25640 and SBI_RS43735 and SBI_RS38570

2. D-Fructose-1,6-bisphosphate 1-phosphohydrolase, EC 3.1.3.11
   H2O + D-fructose-1,6-bisphosphate → Phosphate + D-fructose-6-phosphate  (cytosol)
   Genes: SBI_RS20375

3. D-fructose-1,6-bisphosphate D-glyceraldehyde-3-phosphate-lyase (glycerone-phosphate-forming), EC 4.1.2.13
   D-fructose-1,6-bisphosphate ⇌ Glycerone-phosphate + Glyceraldehyde3-phosphate  (cytosol)
   Genes: SBI_RS27830 and SBI_RS36505

Subsystem: Methane metabolism